A KEGG organism pathway
Organism: Campylobacter jejuni subsp. jejuni 00-2538 (Prokaryotes > Bacteria > Campylobacterota > Campylobacter)
Genes are placed on KEGG's reference pathway by orthology. The organism may not use every step.

Reaction sequence 1:
1) UDP-N-acetyl-alpha-D-glucosamine => UDP-2-acetamido-2,6-dideoxy-beta-L-arabino-hexos-4-ulose. UDP-N-acetyl-alpha-D-glucosamine <=> UDP-2-acetamido-2,6-dideoxy-beta-L-arabino-hexos-4-ulose + H2O (R09697, EC 4.2.1.115). Catalysed by UDP-N-acetylglucosamine 4,6-dehydratase: N565_01348.
2) UDP-2-acetamido-2,6-dideoxy-beta-L-arabino-hexos-4-ulose => UDP-4-amino-4,6-dideoxy-N-acetyl-beta-L-altrosamine. UDP-4-amino-4,6-dideoxy-N-acetyl-beta-L-altrosamine + 2-Oxoglutarate <=> UDP-2-acetamido-2,6-dideoxy-beta-L-arabino-hexos-4-ulose + L-Glutamate (R09825, EC 2.6.1.92). Catalysed by UDP-4-amino-4,6-dideoxy-L-N-acetyl-beta-L-altrosamine transaminase: N565_01349.
3) UDP-4-amino-4,6-dideoxy-N-acetyl-beta-L-altrosamine => UDP-2,4-bis(acetamido)-2,4,6-trideoxy-beta-L-altropyranose. UDP-4-amino-4,6-dideoxy-N-acetyl-beta-L-altrosamine + Acetyl-CoA <=> UDP-2,4-bis(acetamido)-2,4,6-trideoxy-beta-L-altropyranose + CoA (R09842, EC 2.3.1.202). Catalysed by UDP-4-amino-4,6-dideoxy-N-acetyl-beta-L-altrosamine N-acetyltransferase: N565_01370.
4) UDP-2,4-bis(acetamido)-2,4,6-trideoxy-beta-L-altropyranose => 2,4-Bis(acetamido)-2,4,6-trideoxy-beta-L-altropyranose. UDP-2,4-bis(acetamido)-2,4,6-trideoxy-beta-L-altropyranose + H2O <=> 2,4-Bis(acetamido)-2,4,6-trideoxy-beta-L-altropyranose + UDP (R09834, EC 3.6.1.57). Catalysed by UDP-2,4-diacetamido-2,4,6-trideoxy-beta-L-altropyranose hydrolase: N565_01369.
5) 2,4-Bis(acetamido)-2,4,6-trideoxy-beta-L-altropyranose => Pseudaminic acid. 2,4-Bis(acetamido)-2,4,6-trideoxy-beta-L-altropyranose + Phosphoenolpyruvate + H2O <=> Pseudaminic acid + Orthophosphate (R09841, EC 2.5.1.97). Catalysed by pseudaminic acid synthase: N565_01374.
6) Pseudaminic acid => CMP-pseudaminic acid. Pseudaminic acid + CTP <=> CMP-pseudaminic acid + Diphosphate (R09843, EC 2.7.7.81). Catalysed by pseudaminic acid cytidylyltransferase: N565_01368.

Reaction sequence 2:
1) UDP-N-acetyl-alpha-D-glucosamine => N-Acetyl-D-mannosamine. UDP-N-acetyl-alpha-D-glucosamine + H2O <=> N-Acetyl-D-mannosamine + UDP (R00414, EC 3.2.1.183). Catalysed by UDP-N-acetylglucosamine 2-epimerase (hydrolysing): N565_01151.
2) N-Acetyl-D-mannosamine => N-Acetylneuraminate. N-Acetylneuraminate + Orthophosphate <=> N-Acetyl-D-mannosamine + Phosphoenolpyruvate + H2O (R01804, EC 2.5.1.56). Catalysed by N-acetylneuraminate synthase: N565_01150.
3) N-Acetylneuraminate <=> CMP-N-acetylneuraminate. CTP + N-Acetylneuraminate <=> Diphosphate + CMP-N-acetylneuraminate (R01117, EC 2.7.7.43). Catalysed by N-acylneuraminate cytidylyltransferase: N565_01152.

Further reactions:
- UDP-N-acetyl-alpha-D-glucosamine => UDP-2-acetamido-4-dehydro-2,6-dideoxyglucose. UDP-N-acetyl-alpha-D-glucosamine <=> UDP-2-acetamido-4-dehydro-2,6-dideoxyglucose + H2O (R10266, EC 4.2.1.135). Catalysed by UDP-N-acetylglucosamine 4,6-dehydratase: N565_01131.
- UDP-glucose => UDP-glucuronate. UDP-glucose + H2O + 2 NAD+ <=> UDP-glucuronate + 2 NADH + 2 H+ (R00286, EC 1.1.1.22). Catalysed by UDPglucose 6-dehydrogenase: N565_01474.
- N-Acetyl-D-mannosamine 6-phosphate <=> N-Acetylneuraminate 9-phosphate. N-Acetylneuraminate 9-phosphate + Orthophosphate <=> N-Acetyl-D-mannosamine 6-phosphate + Phosphoenolpyruvate + H2O (R04435, EC 2.5.1.56). Catalysed by N-acetylneuraminate synthase: N565_01150.
- UDP-2-acetamido-2-deoxy-alpha-D-ribo-hex-3-uluronate => UDP-2-acetamido-3-amino-2,3-dideoxy-alpha-D-glucuronate. UDP-2-acetamido-2-deoxy-alpha-D-ribo-hex-3-uluronate + L-Glutamate <=> UDP-2-acetamido-3-amino-2,3-dideoxy-alpha-D-glucuronate + 2-Oxoglutarate (R10141, EC 2.6.1.98). Catalysed by UDP-2-acetamido-2-deoxy-ribo-hexuluronate aminotransferase: N565_00540.
- dTDP-4-oxo-6-deoxy-D-glucose <=> dTDP-4-dehydro-beta-L-rhamnose (R06514, EC 5.1.3.13). Catalysed by dTDP-4-dehydrorhamnose 3,5-epimerase: N565_01468.
- GDP-4-dehydro-6-deoxy-D-mannose => GDP-4-amino-4,6-dideoxy-alpha-D-mannose. GDP-4-amino-4,6-dideoxy-alpha-D-mannose + 2-Oxoglutarate <=> GDP-4-dehydro-6-deoxy-D-mannose + L-Glutamate (R10460, EC 2.6.1.102). Catalysed by perosamine synthetase: N565_01376.
- GDP-4-dehydro-6-deoxy-D-mannose => GDP-L-fucose. GDP-L-fucose + NADP+ <=> GDP-4-dehydro-6-deoxy-D-mannose + NADPH + H+ (R05692, EC 1.1.1.271). Catalysed by GDP-L-fucose synthase: N565_01466.
- N-Glycoloyl-neuraminate <=> CMP-N-glycoloylneuraminate. CTP + N-Glycoloyl-neuraminate <=> Diphosphate + CMP-N-glycoloylneuraminate (R04215, EC 2.7.7.43). Catalysed by N-acylneuraminate cytidylyltransferase: N565_01152.
- D-Glucose 1-phosphate <=> UDP-glucose. UTP + D-Glucose 1-phosphate <=> Diphosphate + UDP-glucose (R00289, EC 2.7.7.9). Catalysed by UTP--glucose-1-phosphate uridylyltransferase: N565_01563.
- N-Acetyl-alpha-D-glucosamine 1-phosphate => UDP-N-acetyl-alpha-D-glucosamine. UTP + N-Acetyl-alpha-D-glucosamine 1-phosphate <=> Diphosphate + UDP-N-acetyl-alpha-D-glucosamine (R00416, EC 2.7.7.23). Catalysed by bifunctional UDP-N-acetylglucosamine pyrophosphorylase / glucosamine-1-phosphate N-acetyltransferase: glmU (N565_00842).

Other genes on the map:
- N565_01142: UDP-galactose-4-epimerase [K01784; EC 5.1.3.2]
- N565_01472: UDP-galactopyranose mutase [K01854; EC 5.4.99.9]

Name of this pathway: O-Antigen nucleotide sugar biosynthesis - Campylobacter jejuni subsp. jejuni 00-2538
KEGG pathway cjeu00541
Class: Metabolism > Glycan biosynthesis and metabolism

Modules complete in this genome:
- CMP-KDO biosynthesis, ribulose-5P => CMP-KDO (M00063)
- ADP-LDmanHep biosynthesis, sedoheptulose-7P => ADP-LDmanHep (M00064)
- CMP-Neu5Ac biosynthesis, bacteria, UDP-GlcNAc => CMP-Neu5Ac (M00922)
- GDP-DDmanHep biosynthesis, sedoheptulose-7P => GDP-DDmanHep (M01028)
- CMP-Pse5Ac7Ac biosynthesis, UDP-GlcNAc => CMP-Pse5Ac7Ac (M01007)
- UDP-BacNAc4NAc biosynthesis, UDP-GlcNAc => UDP-BacNAc4NAc (M01010)
- CMP-Leg5Ac7Ac biosynthesis, UDP-BacNAc4NAc => CMP-Leg5Ac7Ac (M01011)
